ModelinRefCondition_hisp_c (bgoli/cbmpy-dev): Sulfolipid Biosynthesis
Organism: an organism or community that the file does not name
10 reactions.
The model file names no subsystems; reactions are grouped by the subsystem or pathway that their identifiers have in BiGG, VMH, KEGG or MetaCyc, so a group may be only a fragment of its pathway.

reaction | equation | compartment | EC | gene rule | PMID
SQD1: UDP-6-sulfo-6-deoxyglucose sulfohydrolase | H+ + UDPglucose + Sulfite => H2O + UDP-6-sulfoquinovose | cytosol | 3.13.1.1 | - | -
SQD2_182_9_12: sulfoquinovosyltransferase  (n-C18_2) | H2O + 1,2-Diacyl-sn-glycerol (dioctadec-9-12-dienoyl, n-C18_2) + UDP-6-sulfoquinovose => H+ + UDP + Sulfoquinovosyldiacylglycerol (n-C18_2) | cytosol | - | - | -
SQD2_180: sulfoquinovosyltransferase  (n-C18_0) | H2O + 1,2-Diacyl-sn-glycerol (dioctadecanoyl, n-C18_0) + UDP-6-sulfoquinovose => H+ + UDP + Sulfoquinovosyldiacylglycerol (n-C18_0) | cytosol | - | - | -
SQD2_181_9: sulfoquinovosyltransferase  (n-C18_1) | H2O + 1,2-Diacyl-sn-glycerol (dioctadec-9-enoyl, n-C18_1) + UDP-6-sulfoquinovose => H+ + UDP + Sulfoquinovosyldiacylglycerol (n-C18_1) | cytosol | - | - | -
SQD2_184_6_9_12_15: sulfoquinovosyltransferase  (n-C18_4) | H2O + 1,2-Diacyl-sn-glycerol (dioctadec-6-9-12-15-tetraenoyl, n-C18_4) + UDP-6-sulfoquinovose => H+ + UDP + Sulfoquinovosyldiacylglycerol (n-C18_4) | cytosol | - | - | -
SQD2_183_9_12_15: sulfoquinovosyltransferase  (n-C18_3) | H2O + 1,2-Diacyl-sn-glycerol (dioctadec-9-12-15-trienoyl, n-C18_3) + UDP-6-sulfoquinovose => H+ + UDP + Sulfoquinovosyldiacylglycerol (n-C18_3) | cytosol | - | - | -
SQD2_161: sulfoquinovosyltransferase  (n-C16_1) | H2O + 1,2-Diacyl-sn-glycerol (dihexadec-9-enoyl, n-C16_1) + UDP-6-sulfoquinovose => H+ + UDP + Sulfoquinovosyldiacylglycerol (n-C16_1) | cytosol | - | - | -
SQD2_160: sulfoquinovosyltransferase  (n-C16_0) | H2O + 1,2-Diacyl-sn-glycerol (dihexadecanoyl, n-C16_0) + UDP-6-sulfoquinovose => H+ + UDP + Sulfoquinovosyldiacylglycerol (n-C16_0) | cytosol | - | - | -
SQD2_181: sulfoquinovosyltransferase  (n-C18_1) | H2O + 1,2-Diacyl-sn-glycerol (dioctadec-11-enoyl, n-C18_1) + UDP-6-sulfoquinovose => H+ + UDP + Sulfoquinovosyldiacylglycerol (n-C18_1) | cytosol | - | - | -
SQD2_183_6_9_12: sulfoquinovosyltransferase  (n-C18_3) | H2O + 1,2-Diacyl-sn-glycerol (dioctadec-6-9-12-trienoyl, n-C18_3) + UDP-6-sulfoquinovose => H+ + UDP + Sulfoquinovosyldiacylglycerol (n-C18_3) | cytosol | - | - | -